D_piger (behzadk/ParaGEM): Transport, Outer Membrane
Organism: an organism or community that the file does not name
20 reactions and 5 genes.
The model file names no subsystems; reactions are grouped by the subsystem or pathway that their identifiers have in BiGG, VMH, KEGG or MetaCyc, so a group may be only a fragment of its pathway.

1. 3-methylbutanoic acid transport via diffusion (extracellular to periplasm)
   3-Methylbutanoic acid [extracellular space] <=> 3-Methylbutanoic acid [periplasm]
   Genes: EEB32084_1

2. Arsenate transporter (extracellular to periplasm)
   Arsenate [extracellular space] <=> Arsenate [periplasm]
   Genes: EEB32084_1

3. Fatty acid (dodecanoate) transport via facilitated irreversible diffusion (extracellular to periplasm)
   Dodecanoate (n-C12:0) [extracellular space] => Dodecanoate (n-C12:0) [periplasm]
   Genes: EEB34576_1

4. Fe-enterobactin transport via ton system (extracellular)
   Fe-enterobactin [extracellular space] + H+ [periplasm] => H+ [cytosol] + Fe-enterobactin [periplasm]

5. Guanine transport via diffusion (extracellular to periplasm)
   Guanine [extracellular space] <=> Guanine [periplasm]
   Genes: EEB32084_1

6. Hexadecanoate transport via facilitated irreversible diffusion (extracellular to periplasm)
   Hexadecanoate (n-C16:0) [extracellular space] => Hexadecanoate (n-C16:0) [periplasm]
   Genes: EEB34576_1

7. Hexadecenoate transport via facilitated irreversible diffusion (extracellular to periplasm)
   Hexadecenoate (n-C16:1) [extracellular space] => Hexadecenoate (n-C16:1) [periplasm]
   Genes: EEB34576_1

8. Isobutyrate transport via diffusion (extracellular to periplasm)
   Isobutyrate [extracellular space] <=> Isobutyrate [periplasm]
   Genes: EEB32084_1

9. Nitrogen exchange, diffusion (extra-organism to periplasm)
   Nitrogen [extracellular space] <=> Nitrogen [periplasm]
   Genes: EEB32084_1

10. Octadecanoate transport via facilitated irreversible diffusion (extracellular to periplasm)
   Octadecanoate (n-C18:0) [extracellular space] => Octadecanoate (n-C18:0) [periplasm]
   Genes: EEB34576_1

11. Octadecenoate (n-C18:1) transport via facilitated irreversible diffusion (extracellular to periplasm)
   Octadecenoate (n-C18:1) [extracellular space] => Octadecenoate (n-C18:1) [periplasm]
   Genes: EEB34576_1

12. Protoheme transport irreversible out via diffusion (periplasm to extracellular)
   Protoheme [periplasm] => Protoheme [extracellular space]

13. Salmochelin S4 Fe III transport via ton system extracellular
   H+ [periplasm] + Salmochelin-S4-Fe-III [extracellular space] => H+ [cytosol] + Salmochelin-S4-Fe-III [periplasm]

14. Toluene  outer membrane porin transport
   Toluene [extracellular space] <=> Toluene [periplasm]
   Genes: EEB32084_1

15. Tetradecanoate transport via facilitated irreversible diffusion (extracellular to periplasm)
   Tetradecanoate (n-C14:0) [extracellular space] => Tetradecanoate (n-C14:0) [periplasm]
   Genes: EEB34576_1

16. Tetradecenoate transport via facilitated irreversible diffusion (extracellular to periplasm)
   Tetradecenoate (n-C14:1) [extracellular space] => Tetradecenoate (n-C14:1) [periplasm]
   Genes: EEB34576_1

17. Novobiocin transport via diffusion (extracellular to periplasm)
   Novobiocin [extracellular space] <=> Novobiocin [periplasm]
   Genes: none (spontaneous)

18. Novobiocin transport via TolC system
   H+ [periplasm] + Novobiocin [periplasm] => H+ [cytosol] + Novobiocin [extracellular space]
   Genes: EEB32223_1 and EEB32224_1 and EEB32726_1

19. Rifampin transport via diffusion (extracellular to periplasm)
   Rifampin [extracellular space] <=> Rifampin [periplasm]
   Genes: none (spontaneous)

20. Rifampin transport via TolC system
   H+ [periplasm] + Rifampin [periplasm] => H+ [cytosol] + Rifampin [extracellular space]
   Genes: EEB32223_1 and EEB32224_1 and EEB32726_1